One subsystem of Path2Models BMID000000142253, a genome-scale metabolic model of Listeria monocytogenes La111: 13 reactions and 10 genes.
The model assigns no subsystems; reactions are grouped by the KEGG pathway of their KEGG reaction, so a group may be only a fragment of its pathway. Arrows are two-way because the pipeline did not curate directions.

- H2O + 1,4-dihydroxy-2-naphthoyl-CoA(4-) ⇌ H(+) + 4-(2'-carboxyphenyl)-4-oxobutyryl-CoA in the intracellular. 4-(2-carboxyphenyl)-4-oxobutanoyl-CoA dehydratase (cyclizing) (EC 4.1.3.36), encoded by BN418_1979. KEGG R07263.
- diphosphate(3-) + AMP + 4-(2'-carboxyphenyl)-4-oxobutyryl-CoA ⇌ CoA + 2-succinatobenzoate + ATP in the intracellular. O-Succinylbenzoate:CoA ligase (AMP-forming) (EC 6.2.1.26), encoded by BN418_1978. KEGG R04030.
- 2-succinatobenzoate + H2O ⇌ (1R,6R)-2-(3-carboxylatopropanoyl)-6-hydroxycyclohexa-2,4-diene-1-carboxylate in the intracellular. (1R,6R)-6-hydroxy-2-succinylcyclohexa-2,4-diene-1-carboxylate hydrolyase (2-succinylbenzoate-forming) (EC 4.2.1.113), encoded by BN418_2980. KEGG R04031.
- (1R,6R)-2-(3-carboxylatopropanoyl)-6-hydroxycyclohexa-2,4-diene-1-carboxylate + pyruvate ⇌ 2-succinyl-5-enolpyruvyl-6-hydroxy-3-cyclohexene-1-carboxylate in the intracellular. 2-succinyl-6-hydroxy-2,4-cyclohexadiene-1-carboxylate synthase (EC 4.2.99.20), encoded by BN418_1981. KEGG R08166.
- H(+) + 2-oxoglutarate + isochorismate(2-) ⇌ CO(2) + 2-succinyl-5-enolpyruvyl-6-hydroxy-3-cyclohexene-1-carboxylate in the intracellular. 2-succinyl-5-enolpyruvyl-6-hydroxy-3-cyclohexene-1-carboxylate synthase (EC 2.2.1.9), encoded by BN418_1982. KEGG R08165.
- 1,4-dihydroxy-2-naphthoate + all-trans-Octaprenyl diphosphate ⇌ diphosphate(3-) + CO(2) + 2-Demethylmenaquinone in the intracellular. all-trans-polyprenyl diphosphate:1,4-dihydroxy-2-naphthoate polyprenyltransferase (EC 2.5.1.74), encoded by BN418_1986. KEGG R05617.
- H(+) + S-adenosyl-L-homocysteine + Menaquinone ⇌ S-adenosyl-L-methionine + 2-Demethylmenaquinone in the intracellular. S-adenosyl-L-methione:demethylmenaquinone methyltransferase (EC 2.1.1.163), encoded by BN418_2320. KEGG R04993.
- H(+) + Phylloquinone + S-adenosyl-L-homocysteine ⇌ S-adenosyl-L-methionine + demethylphylloquinone in the intracellular. R06859 (EC 2.1.1.163), encoded by BN418_2320. KEGG R06859.
- 1,4-dihydroxy-2-naphthoate + Phytyl diphosphate ⇌ diphosphate(3-) + CO(2) + demethylphylloquinone in the intracellular. R06858 (EC 2.5.1.-), encoded by BN418_1986. KEGG R06858.
- S-adenosyl-L-homocysteine + 2-Polyprenyl-3-methyl-6-methoxy-1,4-benzoquinone ⇌ S-adenosyl-L-methionine + 2-Polyprenyl-6-methoxy-1,4-benzoquinone in the intracellular. R08774 (EC 2.1.1.201), encoded by BN418_2320. KEGG R08774.
- H(+) + S-adenosyl-L-homocysteine + 2-Octaprenyl-3-methyl-6-methoxy-1,4-benzoquinone ⇌ S-adenosyl-L-methionine + 6-methoxy-2-octaprenyl-1,4-benzoquinone in the intracellular. methyltransferase (EC 2.1.1.163, 2.1.1.201), encoded by BN418_2320. KEGG R04990.
- chorismate(2-) ⇌ isochorismate(2-) in the intracellular. chorismate hydroxymutase (EC 5.4.4.2, 5.4.99.6), encoded by BN418_1985. KEGG R01717.
- 2-oxoglutarate + L-tyrosine zwitterion ⇌ 3-(4-hydroxyphenyl)pyruvate + L-glutamate in the intracellular. L-tyrosine:2-oxoglutarate aminotransferase (EC 2.6.1.1, 2.6.1.5, 2.6.1.57, 2.6.1.9), encoded by BN418_2279 or BN418_2311. KEGG R00734.

Subsystem: Ubiquinone and other terpenoid-quinone biosynthesis